Organism: Rattus norvegicus
Category: Metabolic

Reactions and transport:
1. NADH + Dihydroxyacetone phosphate + Hydrogen Ion => NAD + Glycerol 3-phosphate; catalyst: Glycerol-3-phosphate dehydrogenase [NAD(+)], cytoplasmic (Gpd1l)
2. Glycerol 3-phosphate + cis-Vaccenoyl-CoA => Coenzyme A + LPA(18:1(11Z)/0:0); catalyst: Glycerol-3-phosphate acyltransferase 2, mitochondrial (Gpat2)
3. Transport: LPA(18:1(11Z)/0:0) [Mitochondrial Outer Membrane] => LPA(18:1(11Z)/0:0) [Endoplasmic Reticulum Membrane]
4. gamma-Linolenoyl-CoA + LPA(18:1(11Z)/0:0) => Coenzyme A + PA(18:1(11Z)/18:3(6Z,9Z,12Z)); catalyst: 1-acylglycerol-3-phosphate O-acyltransferase 1
5. PA(18:1(11Z)/18:3(6Z,9Z,12Z)) + Water => DG(18:1(11Z)/18:3(6Z,9Z,12Z)/0:0) + Phosphate; catalyst: Lipin 2
6. Tetracosanoyl-CoA + DG(18:1(11Z)/18:3(6Z,9Z,12Z)/0:0) => Coenzyme A + TG(18:1(11Z)/18:3(6Z,9Z,12Z)/24:0); catalyst: Diacylglycerol O-acyltransferase (Dgat1)

Linked pathways:
Glycolysis via Dihydroxyacetone phosphate

Proteins:
Glycerol-3-phosphate dehydrogenase [NAD(+)] (Gpd1l, D3ZAP9); Glycerol-3-phosphate acyltransferase 2, mitochondrial (Gpat2, D3ZI76); 1-acylglycerol-3-phosphate O-acyltransferase 1; Lipin 2; Diacylglycerol O-acyltransferase 1 (Dgat1, Q9ERM3)

Metabolites:
Coenzyme A; DG(18:1(11Z)/18:3(6Z,9Z,12Z)/0:0); Dihydroxyacetone phosphate; Glycerol 3-phosphate; Hydrogen Ion; LPA(18:1(11Z)/0:0); NAD; NADH; PA(18:1(11Z)/18:3(6Z,9Z,12Z)); Phosphate; TG(18:1(11Z)/18:3(6Z,9Z,12Z)/24:0); Tetracosanoyl-CoA; Water; cis-Vaccenoyl-CoA; gamma-Linolenoyl-CoA

Description:
A triglyceride (TG, triacylglycerol, TAG, or triacylglyceride) is an ester derived from glycerol and three fatty acids. Triglycerides are the main constituents of body fat in humans and other animals, as well as vegetable fat. They are also present in the blood to enable the bidirectional transference of adipose fat and blood glucose from the liver, and are a major component of human skin oils (Wikipedia). De novo biosynthesis of triglycerides is also known as the phosphatidic acid pathway, and it is mainly associated with the liver and adipose tissue. All membrane-localized enzymes are coloured dark green in the image. First, dihydroxyacetone phosphate (or glycerone phosphate) from glycolysis is used by the cytosolic enzyme glycerol-3-phosphate dehydrogenase [NAD(+)] to synthesize sn-glycerol 3-phosphate. Second, the mitochondrial outer membrane enzyme glycerol-3-phosphate acyltransferase esterifies an acyl-group to the sn-1 position of sn-glycerol 3-phosphate to form 1-acyl-sn-glycerol 3-phosphate (lysophosphatidic acid or LPA). The next three steps are localized to the endoplasmic reticulum membrane. The enzyme 1-acyl-sn-glycerol-3-phosphate acyltransferase converts LPA into phosphatidic acid (1,2-diacyl-sn-glycerol 3-phosphate) by esterifying an acyl-group to the sn-2 position of the glycerol backbone. Next, magnesium-dependent phosphatidate phosphatase catalyzes the conversion of phosphatidic acid into diacylglycerol. Last, the enzyme diacylglycerol O-acyltransferase synthesizes triacylglycerol from diacylglycerol and a fatty acyl-CoA.

Pathway: De Novo Triacylglycerol Biosynthesis TG(18:1(11Z)/18:3(6Z,9Z,12Z)/24:0) (SMP0090202, PW091222)